One subsystem of EMBL GEMs Peptoniphilus grossensis 35 6 1, a genome-scale metabolic model of Peptoniphilus grossensis 35 6 1: 4 reactions and 1 gene.
The model file names no subsystems; reactions are grouped by the subsystem or pathway that their identifiers have in BiGG, VMH, KEGG or MetaCyc, so a group may be only a fragment of its pathway.

1. 4 hydroxyphenylacetate 3 monooxygenase FADH2, EC 1.14.14.9
   Flavin adenine dinucleotide reduced + O2 + 4-Hydroxyphenylacetate → Flavin adenine dinucleotide oxidized + H2O + 3-4-Dihydroxyphenylacetate  (cytosol)

2. 3 4 dihydroxyphenylacetate 2 3 dioxygenase, EC 1.13.11.15
   O2 + 3-4-Dihydroxyphenylacetate → H+ + 2-Hydroxy-5-carboxymethylmuconate-Semialdehyde  (cytosol)

3. 5 carboxymethyl 2 hydroxymuconate delta isomerase, EC 5.3.3.10
   5-Carboxymethyl-2-hydroxymuconate → 5-Carboxy-2-oxohept-3-enedioate  (cytosol)

4. 5 carboxy 2 oxohept 3 enedioate decarboxylation
   H+ + 5-Carboxy-2-oxohept-3-enedioate → CO2 + 2-Hydroxyhepta-2-4-dienedioate  (cytosol)
   Genes: WP_075659214.1

Subsystem: 4 hydroxyphenylacetate catabolism